Zymomonas mobilis ZM4 (cnapy-org/CNApy-projects): Aminobenzoate degradation
Organism: Zymomonas mobilis
5 reactions and 6 genes.
The model file names no subsystems; reactions are grouped by the subsystem or pathway that their identifiers have in BiGG, VMH, KEGG or MetaCyc, so a group may be only a fragment of its pathway.

reaction | equation | compartment | EC | gene rule | PMID
mandelate racemase | (S)-Mandelate;(S)-2-Hydroxy-2-phenylacetic acid;(S)-2-Hydroxy-2-phenylacetate;(S)-Mandelic acid <-> (R)-Mandelate;(R)-2-Hydroxy-2-phenylacetic acid;(R)-2-Hydroxy-2-phenylacetate;(R)-Mandelic acid | cytoplasm | 5.1.2.2 | Q5NN22 [ZMO1264] | -
acid phosphatase or alkaline phosphatase | H2O;Water + 4-Nitrophenyl phosphate -> Orthophosphate; Phosphate; Phosphoric acid; Orthophosphoric acid + H+;Hydron + 4-Nitrophenol; p-Nitrophenol; PNP; Niphen; 4-Hydroxynitrobenzene | cytoplasm | 3.1.3.2, 3.1.3.1 | P14924 [ZMO0130] or Q5NRG9 [ZMO0061] or Q5NNZ8 [ZMO0938] | -
vanillate monooxygenase | NADH; DPNH; Reduced nicotinamide adenine dinucleotide + Oxygen; + H+;Hydron + Vanillate; Vanillic acid; 4-Hydroxy-3-methoxybenzoate; 4-Hydroxy-3-methoxybenzoic acid -> H2O;Water + NAD+; NAD; Nicotinamide adenine dinucleotide; DPN; Diphosphopyridine nucleotide; Nadide; beta-NAD+ + Formaldehyde; Methanal; Oxomethane; Oxomethylene; Methylene oxide; Formalin + 3,4-Dihydroxybenzoate; 3,4-Dihydroxybenzoic acid; Protocatechuate; Protocatechuic acid | cytoplasm | 1.14.13.82 | Q5NQC5 [ZMO0456] | -
4-sulfomuconolactone hydrolase | H2O;Water + 4-Sulfolactone; 4-Carboxymethyl-4-sulfobut-2-en-4-olide; 4-Sulfomuconolactone -> H+;Hydron + 2-Maleylacetate; 4-Oxohex-2-enedioate; Maleylacetate + HSO3-; Hydrogen sulfite; Bisulfite | cytoplasm | 3.1.1.92 | - | -
nitrilase | 2 H2O;Water + H+;Hydron + Benzonitrile; Phenyl cyanide; Cyanobenzene -> Ammonia; NH3 + Benzoate; Benzoic acid; Benzenecarboxylic acid; Phenylformic acid; Dracylic acid | cytoplasm | 3.5.5.1 | Q5NN79 [ZMO1207] | -